AGORA2 Enterococcus faecium E6045: Methionine and cysteine metabolism
Organism: Enterococcus faecium E6045
11 reactions and 16 genes.

- S-Adenosyl-L-homocysteine + H2O <-> Adenine + S-Ribosyl-L-homocysteine in the cytosol. S-adenosylhomocysteine nucleosidase reversible (EC 3.2.2.9), encoded by OMC_RS09870 and OMC_RS09870.
- S-Ribosyl-L-homocysteine -> 4,5-dihydroxy-2,3-pentanedione + L-homocysteine in the cytosol. S-ribosylhomocysteine cleavage enzyme (EC 4.4.1.21), encoded by OMC_RS09525.
- L-homocysteine + L-serine -> L-cystathionine + H2O in the cytosol. Cystathionine Beta-Synthase (EC 4.2.1.22), encoded by 1138936.3.1413_5.peg or 1138936.3.588_8.peg.
- 5 Methyltetrahydropteroyltri L glutamate + L-homocysteine -> L-methionine + Tetrahydropteroyltri L glutamate in the cytosol. 5 methyltetrahydropteroyltriglutamate homocysteine S methyltransferase (EC 2.1.1.14), encoded by 1138936.3.833_20.peg.
- ATP + H2O + L-methionine -> S-Adenosyl-L-methionine + phosphate + Diphosphate in the cytosol. Methionine Adenosyltransferase (EC 2.5.1.6), encoded by OMC_RS20785.
- L-Methionine Sulfoxide + Reduced thioredoxin <-> H2O + L-methionine + Oxidized thioredoxin in the cytosol. L-methionine-S-oxide reductase, reversible (EC 1.8.4.13, 1.8.4.14), encoded by OMC_RS08820 or OMC_RS07255 or OMC_RS13010.
- O-Acetyl-L-serine + Reduced thioredoxin + thiosulfate(2-) <-> Acetate + L-cysteine + H+ + Sulfite + Oxidized thioredoxin in the cytosol. cysteine synthase (Thiosulfate) (EC 2.5.1.47), encoded by OMC_RS13930.
- L-cysteine + H2O -> Hydrogen sulfide + Ammonium + Pyruvate in the cytosol. Cysteine Desulfhydrase (EC 4.4.1.1), encoded by OMC_RS19565.
- O-Acetyl-L-serine + Hydrogen sulfide -> Acetate + L-cysteine + H+ in the cytosol. cysteine synthase (EC 2.5.1.47), encoded by 1138936.3.1413_5.peg or 1138936.3.588_8.peg.
- Acetyl-CoA + L-serine -> O-Acetyl-L-serine + CoA in the cytosol. Serine acetyltransferase (EC 2.3.1.30), encoded by 1138936.3.595_3.peg or 1138936.3.66_1.peg or 1138936.3.86_2.peg.
- L-serine -> Ammonium + Pyruvate in the cytosol. L-Serine Ammonia-Lyase Ec:4.3.1.17, encoded by OMC_RS18360 and OMC_RS18365.